Unassigned in Yersinia enterocolitica subsp enterocolitica 8081
Subsystem of AGORA2 Yersinia enterocolitica subsp enterocolitica 8081, a genome-scale metabolic model of Yersinia enterocolitica subsp enterocolitica 8081, version 2.01. It holds 5 reactions and 4 genes.

reaction | equation | compartment | EC | gene rule | PMID
Propanoate:CoA ligase (AMP-forming) irreversible | ATP + proton + Propionate -> Propinol adenylate + Diphosphate | cytosol | - | g.26596.CDS.37 | -
Propinol Adenylate:Coa Ligase (AMP-Forming) Ec:6.2.1.17 Ec:6.2.1.1 | Propinol adenylate + Coenzyme A <-> AMP + proton + Propanoyl-CoA | cytosol | 6.2.1.17 | g.26596.CDS.37 | -
ATP:(R)-Glycerate 3-Phosphotransferase Ec:2.7.1.31 | ATP + D-glycerate -> 3-Phospho-D-glycerate + ADP + proton | cytosol | 2.7.1.31 | g.26596.CDS.244 or g.26596.CDS.2462 | -
Isocitrate:NADP+ Oxidoreductase (Decarboxylating) Ec:1.1.1.42 | Isocitrate + Nicotinamide adenine dinucleotide phosphate <-> oxalatosuccinate(3-) + proton + Nicotinamide adenine dinucleotide phosphate - reduced | cytosol | 1.1.1.42 | g.26596.CDS.1329 | -
Oxalosuccinate:NADP+ Oxidoreductase (Decarboxylating) Ec:1.1.1.42 | oxalatosuccinate(3-) + proton -> 2-Oxoglutarate + Carbon dioxide | cytosol | 1.1.1.42 | g.26596.CDS.1329 | -